# Cardiolipin Biosynthesis CL(8:0/12:0/14:0/a-15:0) (SMP0668036)

Organism: Rattus norvegicus
Category: Metabolite Pathway / Metabolic
Propagated by homology from SMP0227061

## Summary
Cardiolipin (CL) is an important component of the inner mitochondrial membrane where it constitutes about 20% of the total lipid composition. It is essential for the optimal function of numerous enzymes that are involved in mitochondrial energy metabolism (Wikipedia). Cardiolipin biosynthesis occurs mainly in the mitochondria, but there also exists an alternative synthesis route for CDP-diacylglycerol that takes place in the endoplasmic reticulum. This second route may supplement this pathway. All membrane-localized enzymes are coloured dark green in the image. First, dihydroxyacetone phosphate (or glycerone phosphate) from glycolysis is used by the cytosolic enzyme glycerol-3-phosphate dehydrogenase [NAD(+)] to synthesize sn-glycerol 3-phosphate. Second, the mitochondrial outer membrane enzyme glycerol-3-phosphate acyltransferase esterifies an acyl-group to the sn-1 position of sn-glycerol 3-phosphate to form 1-acyl-sn-glycerol 3-phosphate (lysophosphatidic acid or LPA). Third, the enzyme 1-acyl-sn-glycerol-3-phosphate acyltransferase converts LPA into phosphatidic acid (PA or 1,2-diacyl-sn-glycerol 3-phosphate) by esterifying an acyl-group to the sn-2 position of the glycerol backbone. PA is then transferred to the inner mitochondrial membrane to continue cardiolipin synthesis. Fourth, magnesium-dependent phosphatidate cytidylyltransferase catalyzes the conversion of PA into CDP-diacylglycerol. Fifth, CDP-diacylglycerol--glycerol-3-phosphate 3-phosphatidyltransferase synthesizes phosphatidylglycerophosphate (PGP). Sixth, phosphatidylglycerophosphatase and protein-tyrosine phosphatase dephosphorylates PGP to form phosphatidylglycerol (PG). Last, cardiolipin synthase catalyzes the synthesis of cardiolipin by transferring a phosphatidyl group from a second CDP-diacylglycerol to PG. It requires a divalent metal cation cofactor.

## References
PMID 15057822, PMID 22673903, PMID 15489334, PMID 15632090